cob(II)yrinate a,c-diamide biosynthesis I (early cobalt insertion) in an organism or community that the file does not name
Subsystem of akk_GCF_026072915.1 (Zhangjyfree/fast-mic-manuscript), a genome-scale metabolic model of an organism or community that the file does not name. It holds 3 reactions and 1 gene.

1. S-Adenosyl-L-methionine:uroporphyrin-III C-methyltransferase (rxn02287_c0), EC 2.1.1.107
   2 S-Adenosyl-L-methionine + UroporphyrinogenIII <-> H+ + 2 S-Adenosyl-homocysteine + Precorrin 2  (cytosol)
   Genes: NZ_AP025943_1_904

2. S-adenosyl-L-methionine:uroporphyrinogen-III C-methyltransferase (rxn05005_c0), EC 2.1.1.107
   S-Adenosyl-L-methionine + UroporphyrinogenIII <-> H+ + S-Adenosyl-homocysteine + Precorrin 1  (cytosol)
   Genes: NZ_AP025943_1_904

3. S-adenosyl-L-methionine:precorrin-1 C-methyltransferase (rxn05006_c0), EC 2.1.1.107
   S-Adenosyl-L-methionine + Precorrin 1 <-> S-Adenosyl-homocysteine + Precorrin 2  (cytosol)
   Genes: NZ_AP025943_1_904